AGORA2 Lachnobacterium bovis C6A12: Phenylalanine metabolism
Organism: Lachnobacterium bovis C6A12
10 reactions and 11 genes.
Reactions are grouped by the subsystem they have in other AGORA2 strains.

- D-Erythrose 4-phosphate + H2O + Phosphoenolpyruvate => 2-Dehydro-3-deoxy-D-arabino-heptonate 7-phosphate + phosphate in the cytoplasm. 3-deoxy-D-arabino-heptulosonate 7-phosphate synthetase (EC 4.1.2.15), encoded by T535_RS0107495 and unknown genes. MetaNetX MNXR1486.
- 2-Dehydro-3-deoxy-D-arabino-heptonate 7-phosphate => 3-Dehydroquinate + phosphate in the cytoplasm. 3-dehydroquinate synthase (EC 4.2.3.4), encoded by T535_RS0106345. MetaNetX MNXR1594.
- 3-Dehydroquinate => 3-Dehydroshikimate + H2O in the cytoplasm. 3-dehydroquinate dehydratase, irreversible (EC 4.2.1.10), encoded by T535_RS0109260. MetaNetX MNXR55233.
- 3-Dehydroshikimate + H+ + NADPH <=> NADP+ + Shikimate in the cytoplasm. shikimate dehydrogenase (EC 1.1.1.25), encoded by T535_RS0108130. MetaNetX MNXR55917.
- ATP + Shikimate => ADP + H+ + Shikimate 5-phosphate in the cytoplasm. shikimate kinase (EC 2.7.1.71), encoded by T535_RS14705 or T535_RS0101595. MetaNetX MNXR4842.
- Phosphoenolpyruvate + Shikimate 5-phosphate <=> 5-O-(1-Carboxyvinyl)-3-phosphoshikimate + phosphate in the cytoplasm. 3-phosphoshikimate 1-carboxyvinyltransferase (EC 2.5.1.19), encoded by T535_RS0103260. MetaNetX MNXR4464.
- 5-O-(1-Carboxyvinyl)-3-phosphoshikimate => chorismate + phosphate in the cytoplasm. chorismate synthase (EC 4.2.3.5), encoded by T535_RS0106230. MetaNetX MNXR1160.
- L-Arogenate + Oxaloacetate <=> L-aspartate + Prephenate in the cytoplasm. L-arogenate:2-oxoglutarate aminotransferase (EC 2.6.1.57), encoded by T535_RS0110215. MetaNetX MNXR8691.
- H+ + Prephenate => CO2 + H2O + keto-phenylpyruvate in the cytoplasm. prephenate dehydratase (EC 4.2.1.51), encoded by T535_RS0104605. MetaNetX MNXR4404.
- 2-Oxoglutarate + L-phenylalanine <=> L-glutamate + keto-phenylpyruvate in the cytoplasm. Phenylalanine Transaminase (EC 2.6.1.1, 2.6.1.42, 2.6.1.5, 2.6.1.57, 2.6.1.58, 2.6.1.9), encoded by T535_RS0110215 or (unknown gene and T535_RS0105630). Rhea 25155; KEGG R00694; MetaNetX MNXR102631.

Genes: T535_RS0106230, T535_RS0107495, T535_RS0106345, T535_RS0109260, T535_RS0110215, T535_RS0105630, T535_RS0104605, T535_RS0103260, T535_RS0108130, T535_RS14705, T535_RS0101595